306537.10 (emmamglass/PATHGENN): Porphyrin and chlorophyll metabolism
Organism: Corynebacterium jeikeium K411
21 reactions and 27 genes.
The model file names no subsystems; reactions are grouped by the subsystem or pathway that their identifiers have in BiGG, VMH, KEGG or MetaCyc, so a group may be only a fragment of its pathway.
Gene identifiers with a prefix, such as mbry:B1812_16085, appear to be sequence matches in KEGG and can belong to other species.

reaction | equation | compartment | EC | gene rule | PMID
Precorrin 5 <=> Precorrin 6X | Precorrin 5 + H2O + S-Adenosyl-L-methionine <-> Precorrin 6A + S-Adenosyl-homocysteine + Acetate + 2 H+ | cytosol | 2.1.1.152 | mbry:B1812_16085 | -
Uroporphyrinogen Methyltransferase | 2 S-Adenosyl-L-methionine + UroporphyrinogenIII <-> Precorrin 2 + 2 S-Adenosyl-homocysteine + H+ | cytosol | 2.1.1.107 | cjk:jk1900 or nsn:EXE58_17885 or cjk:jk1149 | -
S-Adenosyl-L-Methionine:Cobalt-Precorrin-5B (C1)-Methyltransferase | Cobalt-precorrin 5B + S-Adenosyl-L-methionine <-> Cobalt-precorrin 6 + S-Adenosyl-homocysteine + H+ | cytosol | 2.1.1.195 | fpa:FPR_29210 or pth:PTH_0951 or fpr:FP2_02770 | -
S-Adenosyl-L-methionine:uroporphyrin-III C-methyltransferase | NAD + Precorrin 2 <-> NADH + 2 H+ + Sirohydrochlorin | cytosol | 1.3.1.76 | nsn:EXE58_17885 | -
Sirohydrochlorin Ferrochelatase | Sirohydrochlorin + Fe2+ <-> Siroheme + 2 H+ | cytosol | 4.99.1.4 | crd:CRES_0146 or nsn:EXE58_17885 | -
Anaerobic Cobalt Chelatase | Co2+ + Sirohydrochlorin <-> Cobalt-precorrin 2 + 2 H+ | cytosol | 4.99.1.3 | kal:KALB_1452 | -
Ferroxidase, Iron Ii:Oxygen Oxidoreductase | O2 + 4 H+ + 4 Fe2+ <-> 4 fe3 + 2 H2O | cytosol | 1.16.3.1 | cjk:jk1434 or mkc:kam1_567 | -
CobT | Dimethylbenzimidazole + Nicotinate ribonucleotide <-> H+ + Niacin + alpha-Ribazole 5'-phosphate | cytosol | 2.4.2.21 | bpsa:BBU_1201 or bpl:BURPS1106A_1037 or cjk:jk0711 | -
alpha-ribazole 5-phosphate phosphatase | alpha-Ribazole 5'-phosphate + H2O -> alpha-Ribazole + Phosphate | cytosol | 3.1.3.73 | oek:FFI11_015315 or cjk:jk0669 | -
precorrin-8X methylmutase | Cobalt-precorrin 8 <-> Cobyrinate + H+ | cytosol | 5.4.1.2, 5.4.99.60 | syn:sll0794 | -
Precorrin 8X 11,12-methylmutase | Precorrin 8 + 3 H+ <-> Hydrogenobyrinate | cytosol | 5.4.1.2, 5.4.99.61 | syn:sll0794 | -
RXN-10642 | UroporphyrinogenI + 4 H+ -> CoproporphyrinogenI + 4 CO2 | cytosol | 4.1.1.37 | cjk:jk1075 | -
(S)-4-Amino-5-oxopentanoate 4,5-aminomutase | L-Glutamate1-semialdehyde <-> 5-Aminolevulinate | cytosol | 5.4.3.8 | cjk:jk1895 | -
5-Aminolevulinate hydro-lyase(adding 5-aminolevulinate and | 2 5-Aminolevulinate -> Porphobilinogen + 2 H2O + H+ | cytosol | 4.2.1.24 | cjk:jk1899 | -
(4-[2-carboxyethyl]-3-[carboxymethyl]pyrrol-2-yl)methyltransferase (hydrolysing) | H2O + 4 Porphobilinogen -> 4 NH3 + Hydroxymethylbilane | cytosol | 2.5.1.61, 4.3.1.8 | cjk:jk1901 | -
Hydroxymethylbilane hydro-lyase(cyclizing) | Hydroxymethylbilane <-> UroporphyrinogenIII + H2O | cytosol | 4.2.1.75 | cjk:jk1900 | -
Uroporphyrinogen Iii Decarboxylase | 4 H+ + UroporphyrinogenIII -> 4 CO2 + CoproporphyrinogenIII | cytosol | 4.1.1.37 | cjk:jk1075 | -
Coproporphyrinogen-Iii:S-Adenosyl-L-Methionine Oxidoreductase(Decarboxylating) | CoproporphyrinogenIII + 2 S-Adenosyl-L-methionine <-> ProtoporphyrinogenIX + 2 CO2 + 2 L-Methionine + 2 5'-Deoxyadenosine | cytosol | 1.3.98.3, 1.3.99.22 | sti:Sthe_2394 | -
Protoporphyrinogen Oxidase (Ppox) | 3 O2 + 2 ProtoporphyrinogenIX <-> 6 H2O + 2 Protoporphyrin | cytosol | 1.3.3.4 | cjk:jk1074 or halc:EY643_16875 | -
FCLT | Protoporphyrin + Fe2+ <-> Heme + 2 H+ | cytosol | 4.99.1.1 | cjk:jk1996 or acij:JS278_00702 | -
Heme O Biosynthesis | Farnesyldiphosphate + H2O + Heme <-> hemeO + PPi + H+ | cytosol | 2.5.1.- | cjk:jk0991 | -

Genes: mbry:B1812_16085, cjk:jk1900, nsn:EXE58_17885, cjk:jk1149, cjk:jk1996, acij:JS278_00702, fpa:FPR_29210, pth:PTH_0951, fpr:FP2_02770, crd:CRES_0146, oek:FFI11_015315, cjk:jk0669, kal:KALB_1452, cjk:jk1434, mkc:kam1_567, bpsa:BBU_1201, bpl:BURPS1106A_1037, cjk:jk0711, syn:sll0794, sti:Sthe_2394, cjk:jk1899, cjk:jk1075, cjk:jk0991, cjk:jk1074, halc:EY643_16875, cjk:jk1895, cjk:jk1901